One subsystem of AGORA2 Acinetobacter baumannii IS 251, a genome-scale metabolic model of Acinetobacter baumannii IS 251, version 2.01: 11 reactions and 18 genes.

1. 2-Oxo-2,5-dihydrofuran-5-acetate delta3-delat2-isomerase, EC 5.3.3.4
   Muconolactone <=> 5-Oxo-4,5-dihydrofuran-2-acetate  (cytosol)
   Genes: ACINIS251_RS17310

2. 3-oxoadipate enol-lactone hydrolase, EC 3.1.1.24
   5-Oxo-4,5-dihydrofuran-2-acetate + H2O => 3-Oxoadipate + H+  (cytosol)
   Genes: ACINIS251_RS08835 or ACINIS251_RS23585 or ACINIS251_RS23405

3. protocatechuate 3,4-dioxygenase, EC 1.13.11.3
   Protocatechuate + O2 => 3-Carboxy-cis,cis-muconate + 2 H+  (cytosol)
   Genes: ACINIS251_RS23565 or ACINIS251_RS23570

4. 2-Carboxy-2,5-dihydro-5-oxofuran-2-acetate lyase (decyclizing), EC 5.5.1.2
   2-Carboxy-2,5-dihydro-5-oxofuran-2-acetate <=> 3-Carboxy-cis,cis-muconate + H+  (cytosol)
   Genes: ACINIS251_RS23590

5. 3-oxoadipyl-CoA thiolase, EC 2.3.1.174
   CoA + 3-Oxoadipyl-CoA => Acetyl-CoA + Succinyl-CoA  (cytosol)

6. benzoate 1,2-dioxygenase, EC 1.14.12.10
   benzoate + H+ + NADH + O2 => cis-1,2-dihydroxycyclohexa-3,5-diene-1-carboxylate + NAD+  (cytosol)
   Genes: (ACINIS251_RS18425 or ACINIS251_RS18685) or (ACINIS251_RS23455 or ACINIS251_RS18680 or ACINIS251_RS18420)

7. 1,2-dihydrodihydroxybenzoate dehydrogenase, EC 1.3.1.25
   cis-1,2-dihydroxycyclohexa-3,5-diene-1-carboxylate + NAD+ => Catechol + CO2 + H+ + NADH  (cytosol)
   Genes: ACINIS251_RS18435

8. catechol 1,2-dioxygenase, EC 1.13.11.1
   Catechol + O2 => cis,cis-Muconate + H+  (cytosol)
   Genes: ACINIS251_RS17305

9. muconate cycloisomerase, EC 5.5.1.1
   cis,cis-Muconate + H+ <=> mucolactone  (cytosol)
   Genes: ACINIS251_RS17315

10. Benzoate 1,2-dioxygenase, NADP, EC 1.14.12.10
   benzoate + H+ + NADPH + O2 => cis-1,2-dihydroxycyclohexa-3,5-diene-1-carboxylate + NADP+  (cytosol)
   Genes: (ACINIS251_RS18425 or ACINIS251_RS18685) or (ACINIS251_RS18420 or ACINIS251_RS23455 or ACINIS251_RS18680)

11. 4-carboxymuconolactone decarboxylase, EC 4.1.1.44
   2-Carboxy-2,5-dihydro-5-oxofuran-2-acetate + H+ => 5-Oxo-4,5-dihydrofuran-2-acetate + CO2  (cytosol)
   Genes: ACINIS251_RS23575 or ACINIS251_RS09575 or ACINIS251_RS05340

Genes: ACINIS251_RS17310, ACINIS251_RS23565, ACINIS251_RS23570, ACINIS251_RS18425, ACINIS251_RS18685, ACINIS251_RS23455, ACINIS251_RS18680, ACINIS251_RS18420, ACINIS251_RS18435, ACINIS251_RS17305, ACINIS251_RS23575, ACINIS251_RS09575, ACINIS251_RS05340, ACINIS251_RS17315, ACINIS251_RS08835, ACINIS251_RS23585, ACINIS251_RS23405, ACINIS251_RS23590

Subsystem: Benzoate degradation